Path2Models BMID000000142648: Sesquiterpenoid and triterpenoid biosynthesis
Organism: Fibrobacter succinogenes (strain ATCC 19169 / S85)
2 reactions and 1 gene.
The model assigns no subsystems; reactions are grouped by the KEGG pathway of their KEGG reaction, so a group may be only a fragment of its pathway. Arrows are two-way because the pipeline did not curate directions.

reaction | equation | compartment | EC | gene rule | PMID
farnesyl-diphosphate:farnesyl-diphosphate farnesyltransferase | 2 Farnesyl diphosphate <=> diphosphate(3-) + presqualene diphosphate | intracellular | 2.5.1.-, 2.5.1.103, 2.5.1.21, 2.5.1.96 | FSU_0391 | -
presqualene-diphosphate diphosphate-lyase (reducing, squalene-forming) | H(+) + presqualene diphosphate + NADPH <=> diphosphate(3-) + squalene + NADP(+) | intracellular | 1.3.1.-, 1.3.1.96, 2.5.1.21 | FSU_0391 | -